One subsystem of iJN1463_irrev (pnnl/ChatGEM), a genome-scale metabolic model of Pseudomonas putida KT2440: 1 reaction.
The model file names no subsystems; reactions are grouped by the subsystem or pathway that their identifiers have in BiGG, VMH, KEGG or MetaCyc, so a group may be only a fragment of its pathway.

Boundary reactions, extracellular space, leaves the system: Glycerol.

Subsystem: glycerol degradation I